Cardiolipin Biosynthesis CL(14:0/14:1(11Z)/18:0/26:1(11Z)) (PW008409)

Organism: Saccharomyces cerevisiae S288C
Source: YMDB

Proteins:
Probable 1-acyl-sn-glycerol-3-phosphate acyltransferase (SLC1, YDL052C, P33333); Glycerol-3-phosphate O-acyltransferase 1 (GPT1, YBL011W, P32784); Glycerol-3-phosphate O-acyltransferase 2 (GPT2, YKR067W, P36148); Lysophospholipid acyltransferase (ALE1, YOR175C, Q08548); CDP-diacylglycerol--glycerol-3-phosphate 3-phosphatidyltransferase (PGS1, YCL004W, P25578); Phosphatidate cytidylyltransferase (CDS1, YBR029C, P38221); Cardiolipin synthase (CRD1, YDL142C, Q07560); Lipase 5 (TGL5, YOR081C, Q12043); Lipase 4 (TGL4, YKR089C, P36165); Phosphatidylglycerophosphatase GEP4, mitochondrial (GEP4, YHR100C, P38812); Taz1p (N1NWI7); Cld1p (N1P9W4); Mitochondrial distribution and morphology protein 35 (MDM35, YKL053C-A, O60200); Mitochondrial distribution and morphology protein 10 (MDM10, YAL010C, P18409); Maintenance of mitochondrial morphology protein 1 (MMM1, YLL006W, P41800); Mitochondrial distribution and morphology protein 34 (MDM34, YGL219C, P53083); Phosphatidate cytidylyltransferase, mitochondrial (TAM41, YGR046W, P53230); Protein UPS1, mitochondrial (UPS1, YLR193C, Q05776); Lysophosphatidic acid:oleoyl-CoA acyltransferase 1 (LOA1, YPR139C, Q06508); Mitochondrial distribution and morphology protein 12 (MDM12, YOL009C, Q92328)

Metabolites:
Coenzyme A; Glycerol 3-phosphate; Pyrophosphate; LPA(16:0/0:0); Cytidine triphosphate; Palmityl-CoA; Dihydroxyacetone phosphate; Cytidine monophosphate; NADPH; NADP; hexadec-2-enoyl-CoA; palmitoyl-CoA; hydron; water; phosphate; PA(16:0/16:1(9Z)); CL(14:0/14:1(11Z)/18:0/26:1(11Z)); 1-MLCL(0:0/16:0/16:0/16:0); 2-MLCL(16:0/16:0/16:0/0:0); CDP-DG(14:0/14:1(11Z)); CDP-DG(18:0/26:1(11Z)); PA(14:0/14:1(11Z)); PGP(16:0/16:0); PG(16:0/16:0); Glycerone phosphate

Reactions of these enzymes among the pathway's metabolites:
1. PA(14:0/14:1(11Z)) + Hydrogen Ion + Cytidine triphosphate => Pyrophosphate + CDP-DG(14:0/14:1(11Z)); enzyme: Phosphatidate cytidylyltransferase (CDS1), Phosphatidate cytidylyltransferase, mitochondrial (TAM41)
2. CDP-DG(14:0/14:1(11Z)) + Glycerol 3-phosphate => PGP(16:0/16:0) + Hydrogen Ion + Cytidine monophosphate; enzyme: CDP-diacylglycerol--glycerol-3-phosphate 3-phosphatidyltransferase (PGS1)
3. PGP(16:0/16:0) + water => phosphate + PG(16:0/16:0); enzyme: Phosphatidylglycerophosphatase GEP4, mitochondrial (GEP4)
4. PG(16:0/16:0) + CDP-DG(18:0/26:1(11Z)) => Cytidine monophosphate + Hydrogen Ion + CL(14:0/14:1(11Z)/18:0/26:1(11Z)); enzyme: Cardiolipin synthase (CRD1)
5. CL(14:0/14:1(11Z)/18:0/26:1(11Z)) => 1-MLCL(0:0/16:0/16:0/16:0); enzyme: Cld1p (N1P9W4)
6. 2-MLCL(16:0/16:0/16:0/0:0) => CL(14:0/14:1(11Z)/18:0/26:1(11Z)); enzyme: Taz1p (N1NWI7)